A KEGG organism pathway
Organism: Neisseria meningitidis H44/76 (serogroup B) (Prokaryotes > Bacteria > Betaproteobacteria > Neisseria)
Genes are placed on KEGG's reference pathway by orthology. The organism may not use every step.

## Reaction sequence 1
Step 1: Acetyl-[acyl-carrier protein] + Malonyl-[acyl-carrier protein] => Acetoacetyl-[acp]. Acetyl-[acyl-carrier protein] + Malonyl-[acyl-carrier protein] <=> Acetoacetyl-[acp] + CO2 + Acyl-carrier protein (R04355, EC 2.3.1.179). Catalysed by 3-oxoacyl-[acyl-carrier-protein] synthase II: fabF (NMBH4476_0218), NMBH4476_0518.
Step 2: Acetoacetyl-[acp] <=> (3R)-3-Hydroxybutanoyl-[acyl-carrier protein]. (3R)-3-Hydroxybutanoyl-[acyl-carrier protein] + NADP+ <=> Acetoacetyl-[acp] + NADPH + H+ (R04533, EC 1.1.1.100). Catalysed by 3-oxoacyl-[acyl-carrier protein] reductase: NMBH4476_0519, fabG (NMBH4476_1862).
Step 3: (3R)-3-Hydroxybutanoyl-[acyl-carrier protein] <=> But-2-enoyl-[acyl-carrier protein]. (3R)-3-Hydroxybutanoyl-[acyl-carrier protein] <=> But-2-enoyl-[acyl-carrier protein] + H2O (R04428, EC 4.2.1.59). Catalysed by 3-hydroxyacyl-[acyl-carrier-protein] dehydratase: fabZ (NMBH4476_0176).
Step 4: But-2-enoyl-[acyl-carrier protein] <=> Butyryl-[acp]. Butyryl-[acp] + NAD+ <=> But-2-enoyl-[acyl-carrier protein] + NADH + H+ (R04429, EC 1.3.1.9). Catalysed by enoyl-[acyl-carrier protein] reductase I: NMBH4476_0331. Alternatively: Butyryl-[acp] + NADP+ <=> But-2-enoyl-[acyl-carrier protein] + NADPH + H+ (R04430, EC 1.3.1.10). Catalysed by enoyl-[acyl-carrier protein] reductase I: NMBH4476_0331.
Step 5: Butyryl-[acp] + Malonyl-[acyl-carrier protein] => 3-Oxohexanoyl-[acp]. Butyryl-[acp] + Malonyl-[acyl-carrier protein] <=> 3-Oxohexanoyl-[acp] + CO2 + Acyl-carrier protein (R04952, EC 2.3.1.179). Catalysed by 3-oxoacyl-[acyl-carrier-protein] synthase II: fabF, NMBH4476_0518.
Step 6: 3-Oxohexanoyl-[acp] <=> (3R)-3-Hydroxyhexanoyl-[acyl-carrier protein]. (3R)-3-Hydroxyhexanoyl-[acyl-carrier protein] + NADP+ <=> 3-Oxohexanoyl-[acp] + NADPH + H+ (R04953, EC 1.1.1.100). Catalysed by 3-oxoacyl-[acyl-carrier protein] reductase: NMBH4476_0519, fabG.
Step 7: (3R)-3-Hydroxyhexanoyl-[acyl-carrier protein] <=> trans-Hex-2-enoyl-[acp]. (3R)-3-Hydroxyhexanoyl-[acyl-carrier protein] <=> trans-Hex-2-enoyl-[acp] + H2O (R04954, EC 4.2.1.59). Catalysed by 3-hydroxyacyl-[acyl-carrier-protein] dehydratase: fabZ.
Step 8: trans-Hex-2-enoyl-[acp] <=> Hexanoyl-[acp]. Hexanoyl-[acp] + NAD+ <=> trans-Hex-2-enoyl-[acp] + NADH + H+ (R04955, EC 1.3.1.9). Catalysed by enoyl-[acyl-carrier protein] reductase I: NMBH4476_0331. Alternatively: Hexanoyl-[acp] + NADP+ <=> trans-Hex-2-enoyl-[acp] + NADPH + H+ (R04956, EC 1.3.1.10). Catalysed by enoyl-[acyl-carrier protein] reductase I: NMBH4476_0331.
Step 9: Hexanoyl-[acp] + Malonyl-[acyl-carrier protein] => 3-Oxooctanoyl-[acp]. Hexanoyl-[acp] + Malonyl-[acyl-carrier protein] <=> 3-Oxooctanoyl-[acp] + CO2 + Acyl-carrier protein (R04957, EC 2.3.1.179). Catalysed by 3-oxoacyl-[acyl-carrier-protein] synthase II: fabF, NMBH4476_0518.
Step 10: 3-Oxooctanoyl-[acp] <=> (3R)-3-Hydroxyoctanoyl-[acyl-carrier protein]. (3R)-3-Hydroxyoctanoyl-[acyl-carrier protein] + NADP+ <=> 3-Oxooctanoyl-[acp] + NADPH + H+ (R04536, EC 1.1.1.100). Catalysed by 3-oxoacyl-[acyl-carrier protein] reductase: NMBH4476_0519, fabG.
Step 11: (3R)-3-Hydroxyoctanoyl-[acyl-carrier protein] <=> trans-Oct-2-enoyl-[acp]. (3R)-3-Hydroxyoctanoyl-[acyl-carrier protein] <=> trans-Oct-2-enoyl-[acp] + H2O (R04537, EC 4.2.1.59). Catalysed by 3-hydroxyacyl-[acyl-carrier-protein] dehydratase: fabZ.
Step 12: trans-Oct-2-enoyl-[acp] <=> Octanoyl-[acp]. Octanoyl-[acp] + NAD+ <=> trans-Oct-2-enoyl-[acp] + NADH + H+ (R04958, EC 1.3.1.9). Catalysed by enoyl-[acyl-carrier protein] reductase I: NMBH4476_0331. Alternatively: Octanoyl-[acp] + NADP+ <=> trans-Oct-2-enoyl-[acp] + NADPH + H+ (R04959, EC 1.3.1.10). Catalysed by enoyl-[acyl-carrier protein] reductase I: NMBH4476_0331.
Step 13: Octanoyl-[acp] + Malonyl-[acyl-carrier protein] => 3-Oxodecanoyl-[acp]. Octanoyl-[acp] + Malonyl-[acyl-carrier protein] <=> 3-Oxodecanoyl-[acp] + CO2 + Acyl-carrier protein (R04960, EC 2.3.1.179). Catalysed by 3-oxoacyl-[acyl-carrier-protein] synthase II: fabF, NMBH4476_0518.
Step 14: 3-Oxodecanoyl-[acp] <=> (3R)-3-Hydroxydecanoyl-[acyl-carrier protein]. (3R)-3-Hydroxydecanoyl-[acyl-carrier protein] + NADP+ <=> 3-Oxodecanoyl-[acp] + NADPH (R04534, EC 1.1.1.100). Catalysed by 3-oxoacyl-[acyl-carrier protein] reductase: NMBH4476_0519, fabG.
Step 15: (3R)-3-Hydroxydecanoyl-[acyl-carrier protein] <=> trans-Dec-2-enoyl-[acp]. (3R)-3-Hydroxydecanoyl-[acyl-carrier protein] <=> trans-Dec-2-enoyl-[acp] + H2O (R04535, EC 4.2.1.59). Catalysed by 3-hydroxyacyl-[acyl-carrier-protein] dehydratase: fabZ.
Step 16: trans-Dec-2-enoyl-[acp] <=> Decanoyl-[acp]. Decanoyl-[acp] + NAD+ <=> trans-Dec-2-enoyl-[acp] + NADH + H+ (R04961, EC 1.3.1.9). Catalysed by enoyl-[acyl-carrier protein] reductase I: NMBH4476_0331. Alternatively: Decanoyl-[acp] + NADP+ <=> trans-Dec-2-enoyl-[acp] + NADPH + H+ (R04962, EC 1.3.1.10). Catalysed by enoyl-[acyl-carrier protein] reductase I: NMBH4476_0331.
Step 17: Decanoyl-[acp] + Malonyl-[acyl-carrier protein] => 3-Oxododecanoyl-[acp]. Decanoyl-[acp] + Malonyl-[acyl-carrier protein] <=> 3-Oxododecanoyl-[acp] + CO2 + Acyl-carrier protein (R04963, EC 2.3.1.179). Catalysed by 3-oxoacyl-[acyl-carrier-protein] synthase II: fabF, NMBH4476_0518.
Step 18: 3-Oxododecanoyl-[acp] <=> (3R)-3-Hydroxydodecanoyl-[acyl-carrier protein]. (3R)-3-Hydroxydodecanoyl-[acyl-carrier protein] + NADP+ <=> 3-Oxododecanoyl-[acp] + NADPH + H+ (R04964, EC 1.1.1.100). Catalysed by 3-oxoacyl-[acyl-carrier protein] reductase: NMBH4476_0519, fabG.
Step 19: (3R)-3-Hydroxydodecanoyl-[acyl-carrier protein] <=> trans-Dodec-2-enoyl-[acp]. (3R)-3-Hydroxydodecanoyl-[acyl-carrier protein] <=> trans-Dodec-2-enoyl-[acp] + H2O (R04965, EC 4.2.1.59). Catalysed by 3-hydroxyacyl-[acyl-carrier-protein] dehydratase: fabZ.
Step 20: trans-Dodec-2-enoyl-[acp] <=> Dodecanoyl-[acyl-carrier protein]. Dodecanoyl-[acyl-carrier protein] + NAD+ <=> trans-Dodec-2-enoyl-[acp] + NADH + H+ (R04724, EC 1.3.1.9). Catalysed by enoyl-[acyl-carrier protein] reductase I: NMBH4476_0331. Alternatively: Dodecanoyl-[acyl-carrier protein] + NADP+ <=> trans-Dodec-2-enoyl-[acp] + NADPH + H+ (R04725, EC 1.3.1.10). Catalysed by enoyl-[acyl-carrier protein] reductase I: NMBH4476_0331.
Step 21: Dodecanoyl-[acyl-carrier protein] + Malonyl-[acyl-carrier protein] => 3-Oxotetradecanoyl-[acp]. Dodecanoyl-[acyl-carrier protein] + Malonyl-[acyl-carrier protein] <=> 3-Oxotetradecanoyl-[acp] + CO2 + Acyl-carrier protein (R04726, EC 2.3.1.179). Catalysed by 3-oxoacyl-[acyl-carrier-protein] synthase II: fabF, NMBH4476_0518.
Step 22: 3-Oxotetradecanoyl-[acp] <=> (3R)-3-Hydroxytetradecanoyl-[acyl-carrier protein]. (3R)-3-Hydroxytetradecanoyl-[acyl-carrier protein] + NADP+ <=> 3-Oxotetradecanoyl-[acp] + NADPH + H+ (R04566, EC 1.1.1.100). Catalysed by 3-oxoacyl-[acyl-carrier protein] reductase: NMBH4476_0519, fabG.
Step 23: (3R)-3-Hydroxytetradecanoyl-[acyl-carrier protein] <=> trans-Tetradec-2-enoyl-[acp]. (3R)-3-Hydroxytetradecanoyl-[acyl-carrier protein] <=> trans-Tetradec-2-enoyl-[acp] + H2O (R04568, EC 4.2.1.59). Catalysed by 3-hydroxyacyl-[acyl-carrier-protein] dehydratase: fabZ.
Step 24: trans-Tetradec-2-enoyl-[acp] <=> Tetradecanoyl-[acp]. Tetradecanoyl-[acp] + NAD+ <=> trans-Tetradec-2-enoyl-[acp] + NADH + H+ (R04966, EC 1.3.1.9). Catalysed by enoyl-[acyl-carrier protein] reductase I: NMBH4476_0331. Alternatively: Tetradecanoyl-[acp] + NADP+ <=> trans-Tetradec-2-enoyl-[acp] + NADPH + H+ (R04967, EC 1.3.1.10). Catalysed by enoyl-[acyl-carrier protein] reductase I: NMBH4476_0331.
Step 25: Tetradecanoyl-[acp] + Malonyl-[acyl-carrier protein] => 3-Oxohexadecanoyl-[acp]. Tetradecanoyl-[acp] + Malonyl-[acyl-carrier protein] <=> 3-Oxohexadecanoyl-[acp] + CO2 + Acyl-carrier protein (R04968, EC 2.3.1.179). Catalysed by 3-oxoacyl-[acyl-carrier-protein] synthase II: fabF, NMBH4476_0518.
Step 26: 3-Oxohexadecanoyl-[acp] <=> (3R)-3-Hydroxypalmitoyl-[acyl-carrier protein]. (3R)-3-Hydroxypalmitoyl-[acyl-carrier protein] + NADP+ <=> 3-Oxohexadecanoyl-[acp] + NADPH + H+ (R04543, EC 1.1.1.100). Catalysed by 3-oxoacyl-[acyl-carrier protein] reductase: NMBH4476_0519, fabG.
Step 27: (3R)-3-Hydroxypalmitoyl-[acyl-carrier protein] <=> trans-Hexadec-2-enoyl-[acp]. (3R)-3-Hydroxypalmitoyl-[acyl-carrier protein] <=> trans-Hexadec-2-enoyl-[acp] + H2O (R04544, EC 4.2.1.59). Catalysed by 3-hydroxyacyl-[acyl-carrier-protein] dehydratase: fabZ.
Step 28: trans-Hexadec-2-enoyl-[acp] <=> Hexadecanoyl-[acp]. Hexadecanoyl-[acp] + NAD+ <=> trans-Hexadec-2-enoyl-[acp] + NADH + H+ (R04969, EC 1.3.1.9). Catalysed by enoyl-[acyl-carrier protein] reductase I: NMBH4476_0331. Alternatively: Hexadecanoyl-[acp] + NADP+ <=> trans-Hexadec-2-enoyl-[acp] + NADPH + H+ (R04970, EC 1.3.1.10). Catalysed by enoyl-[acyl-carrier protein] reductase I: NMBH4476_0331.

## Reaction sequence 2 (genes listed for only part of it)
Step 1: Acetyl-CoA <=> Malonyl-CoA. ATP + Acetyl-CoA + HCO3- <=> ADP + Orthophosphate + Malonyl-CoA (R00742, EC 6.4.1.2). Catalysed by acetyl-CoA carboxylase, biotin carboxylase subunit: accC (NMBH4476_1804); acetyl-CoA carboxylase carboxyl transferase subunit alpha: accA (NMBH4476_1032); acetyl-CoA carboxylase carboxyl transferase subunit beta: accD (NMBH4476_1510); acetyl-CoA carboxylase biotin carboxyl carrier protein: accB (NMBH4476_1803).
Step 2: Malonyl-CoA => Malonyl-[acyl-carrier protein]. Malonyl-CoA + Acyl-carrier protein <=> CoA + Malonyl-[acyl-carrier protein] (R01626, EC 2.3.1.39). Catalysed by [acyl-carrier-protein] S-malonyltransferase: fabD (NMBH4476_1859).
Step 3: From the substrate of step 1: Acetyl-CoA => Acetyl-[acyl-carrier protein]. Reaction R01624. No gene is listed for this step.
Step 4: Acetyl-[acyl-carrier protein] + Malonyl-[acyl-carrier protein] => Acetoacetyl-[acp]. Reaction R04355 (fabF, NMBH4476_0518), as in step 1 of reaction sequence 1.
  Alternative to steps 3-4: Acetyl-CoA + Malonyl-[acyl-carrier protein] => Acetoacetyl-[acp]. Acetyl-CoA + Malonyl-[acyl-carrier protein] <=> Acetoacetyl-[acp] + CoA + CO2 (R10707, EC 2.3.1.180). Catalysed by 3-oxoacyl-[acyl-carrier-protein] synthase III: fabH (NMBH4476_1857).

## Further reactions
  Hexadecanoic acid => Palmitoyl-CoA. ATP + Hexadecanoic acid + CoA <=> AMP + Palmitoyl-CoA + Diphosphate (R01280, EC 6.2.1.3). Catalysed by long-chain-fatty-acid---CoA ligase: NMBH4476_0676, NMBH4476_0937.
  Acyl-[acyl-carrier protein] + Malonyl-[acyl-carrier protein] => 3-Oxoacyl-[acyl-carrier protein]. Acyl-[acyl-carrier protein] + Malonyl-[acyl-carrier protein] <=> 3-Oxoacyl-[acyl-carrier protein] + CO2 + Acyl-carrier protein (R02768, EC 2.3.1.179). Catalysed by 3-oxoacyl-[acyl-carrier-protein] synthase II: fabF, NMBH4476_0518.
  3-Oxoacyl-[acyl-carrier protein] <=> (3R)-3-Hydroxyacyl-[acyl-carrier protein]. (3R)-3-Hydroxyacyl-[acyl-carrier protein] + NADP+ <=> 3-Oxoacyl-[acyl-carrier protein] + NADPH + H+ (R02767, EC 1.1.1.100). Catalysed by 3-oxoacyl-[acyl-carrier protein] reductase: NMBH4476_0519, fabG.
  (3R)-3-Hydroxyacyl-[acyl-carrier protein] <=> trans-2,3-Dehydroacyl-[acyl-carrier protein]. (3R)-3-Hydroxyacyl-[acyl-carrier protein] <=> trans-2,3-Dehydroacyl-[acyl-carrier protein] + H2O (R10208, EC 4.2.1.59). Catalysed by 3-hydroxyacyl-[acyl-carrier-protein] dehydratase: fabZ.
  trans-2,3-Dehydroacyl-[acyl-carrier protein] <=> Acyl-[acyl-carrier protein]. Acyl-[acyl-carrier protein] + NAD+ <=> trans-2,3-Dehydroacyl-[acyl-carrier protein] + NADH + H+ (R01403, EC 1.3.1.9). Catalysed by enoyl-[acyl-carrier protein] reductase I: NMBH4476_0331.
  trans-2,3-Dehydroacyl-[acyl-carrier protein] <=> Acyl-[acyl-carrier protein]. Acyl-[acyl-carrier protein] + NADP+ <=> trans-2,3-Dehydroacyl-[acyl-carrier protein] + NADPH + H+ (R01404, EC 1.3.1.10). Catalysed by enoyl-[acyl-carrier protein] reductase I: NMBH4476_0331.
  Hexadecanoyl-[acp] + Malonyl-[acyl-carrier protein] => 3-Oxostearoyl-[acp]. Hexadecanoyl-[acp] + Malonyl-[acyl-carrier protein] <=> 3-Oxostearoyl-[acp] + Acyl-carrier protein + CO2 (R07762, EC 2.3.1.179). Catalysed by 3-oxoacyl-[acyl-carrier-protein] synthase II: fabF, NMBH4476_0518.
  3-Oxostearoyl-[acp] <=> (3R)-3-Hydroxyoctadecanoyl-[acyl-carrier protein]. 3-Oxostearoyl-[acp] + NADPH + H+ <=> (3R)-3-Hydroxyoctadecanoyl-[acyl-carrier protein] + NADP+ (R07763, EC 1.1.1.100). Catalysed by 3-oxoacyl-[acyl-carrier protein] reductase: NMBH4476_0519, fabG.
  (3R)-3-Hydroxyoctadecanoyl-[acyl-carrier protein] <=> (2E)-Octadecenoyl-[acp]. (3R)-3-Hydroxyoctadecanoyl-[acyl-carrier protein] <=> (2E)-Octadecenoyl-[acp] + H2O (R07764, EC 2.3.1.-, 4.2.1.-). Catalysed by 3-hydroxyacyl-[acyl-carrier-protein] dehydratase: fabZ.
  (2E)-Octadecenoyl-[acp] <=> Octadecanoyl-[acyl-carrier protein]. (2E)-Octadecenoyl-[acp] + NADH + H+ <=> Octadecanoyl-[acyl-carrier protein] + NAD+ (R07765, EC 1.3.1.9). Catalysed by enoyl-[acyl-carrier protein] reductase I: NMBH4476_0331.
  Long-chain fatty acid => Long-chain acyl-CoA. ATP + Long-chain fatty acid + CoA <=> AMP + Diphosphate + Long-chain acyl-CoA (R00390, EC 6.2.1.3). Catalysed by long-chain-fatty-acid---CoA ligase: NMBH4476_0676, NMBH4476_0937.

## Other genes on the map
  acpP (NMBH4476_0219): acyl carrier protein [K02078]
  NMBH4476_0523: putative acyl carrier protein [K02078]
  NMBH4476_0524: acyl carrier protein [K02078]

This pathway is Fatty acid biosynthesis - Neisseria meningitidis H44/76 (serogroup B).
KEGG pathway nmh00061
Class: Metabolism > Lipid metabolism

## Modules complete in this genome
  beta-Oxidation, acyl-CoA synthesis (M00086)
  Fatty acid biosynthesis, initiation (M00082)
  Fatty acid biosynthesis, elongation (M00083)
